iJO1366_ENGINEERED (hscotthinton/COBRApy-based_Metabolic_Modeling_Course), a genome-scale metabolic model of Escherichia coli str. K-12 substr. MG1655: subsystems with one or two reactions

Purine metabolism
1. UNK
   Isopentenol-P + H2O -> Isopentenol + Phosphate  (cytoplasm)